2378.0 (lanl/friendlyNets): Ubiquinone and other terpenoid-quinone biosynthesis
Organism: Sporomusa ovata
15 reactions and 15 genes.
The model file names no subsystems; reactions are grouped by the subsystem or pathway that their identifiers have in BiGG, VMH, KEGG or MetaCyc, so a group may be only a fragment of its pathway.

1. L-Tyrosine:2-oxoglutarate aminotransferase (rxn00527_c0), EC 2.6.1.1, 2.6.1.5, 2.6.1.57
   2-Oxoglutarate + L-Tyrosine <-> L-Glutamate + p-hydroxyphenylpyruvate  (cytosol)
   Genes: WP_021171383.1 or WP_021170924.1 or WP_021170199.1 or WP_021170924.1 or WP_021170199.1 or WP_021168429.1 or WP_021170924.1 or WP_021169802.1 or WP_021166501.1 or WP_021167971.1 or WP_021169501.1 or WP_021167954.1 or WP_021169431.1 or WP_021170504.1 or WP_021170199.1

2. rxn03394 (rxn03394_c0), EC 1.14.13.-
   2-Octaprenylphenol + NADPH + O2 + H+ -> 2-Octaprenyl-6-hydroxyphenol + H2O + NADP  (cytosol)
   Genes: WP_021170846.1

3. chorismate hydro-lyase (3-[(1-carboxyvinyl)oxy]benzoate-forming) (rxn40410_c0), EC 4.2.1.151
   Chorismate <-> 3-[(1-Carboxyethenyl)oxy]benzoic acid + H2O  (cytosol)
   Genes: WP_021168938.1

4. S-adenosyl-L-methionine:3-[(1-carboxyvinyl)-oxy]benzoate adenosyltransferase (bicarbonate-hydrolysing, 6-amino-6-deoxyfutalosine-forming) (rxn40411_c0), EC 2.5.1.120
   H2O + S-Adenosyl-L-methionine + 3-[(1-Carboxyethenyl)oxy]benzoic acid <-> 3-{3-[(2R,3S,4R,5R)-5-(6-amino-9H-purin-9-yl)-3,4-dihydroxytetrahydrofuran-2-yl]propanoyl}benzoate + L-Methionine + H+ + H2CO3  (cytosol)
   Genes: WP_021168939.1

5. dehypoxanthine futalosine:S-adenosyl-L-methionine oxidoreductase (cyclizing) (rxn39912_c0), EC 1.21.98.1, 1.21.99.2
   Dehypoxanthine futalosine + S-Adenosyl-L-methionine <-> Cyclic de-hypoxanthine futalosine + L-Methionine + H+ + 5'-Deoxyadenosine  (cytosol)
   Genes: WP_021168937.1

6. chorismate pyruvate-lyase (4-hydroxybenzoate-forming) (rxn00966_c0), EC 4.1.3.40
   Chorismate -> 4-Hydroxybenzoate + Pyruvate  (cytosol)

7. all-trans-octaprenyl-diphosphate:4-hydroxybenzoate 3-octaprenyltransferase (rxn03893_c0), EC 2.5.1.-, 2.5.1.39
   4-Hydroxybenzoate + Farnesylfarnesylgeraniol -> 3-Octaprenyl-4-hydroxybenzoate + PPi + H+  (cytosol)

8. Chorismate hydroxymutase (rxn01258_c0), EC 5.4.4.2, 5.4.99.6
   Chorismate -> Isochorismate  (cytosol)

9. 2-succinyl-5-enolpyruvyl-6-hydroxy-3-cyclohexene-1-carboxylate synthase (rxn11702_c0), EC 2.2.1.9
   2-Oxoglutarate + H+ + Isochorismate -> CO2 + 2-Succinyl-5-enolpyruvyl-6-hydroxy-3-cyclohexene-1-carboxylate  (cytosol)

10. 2-succinyl-6-hydroxy-2,4-cyclohexadiene-1-carboxylate synthase (rxn11703_c0), EC 4.2.99.20
   2-Succinyl-5-enolpyruvyl-6-hydroxy-3-cyclohexene-1-carboxylate -> SHCHC + Pyruvate  (cytosol)

11. (1R,6R)-6-hydroxy-2-succinylcyclohexa-2,4-diene-1-carboxylate hydrolyase (2-succinylbenzoate-forming) (rxn02832_c0), EC 4.2.1.113
   SHCHC -> H2O + Succinylbenzoate  (cytosol)

12. O-Succinylbenzoate:CoA ligase (AMP-forming) (rxn02831_c0), EC 6.2.1.26
   Succinylbenzoate + ATP + CoA -> PPi + AMP + H+ + Succinylbenzoyl-CoA  (cytosol)

13. rxn03396 (rxn03396_c0), EC 1.14.13.-
   2-Octaprenyl-6-methoxyphenol + NADPH + O2 -> H2O + NADP + H+ + 2-Octaprenyl-6-methoxy-1,4-benzoquinone  (cytosol)

14. rxn03397_c0, EC 2.1.1.201
   2-Octaprenyl-6-methoxy-1,4-benzoquinone + S-Adenosyl-L-methionine -> 2-Octaprenyl-3-methyl-6-methoxy-1,4-benzoquinone + S-Adenosyl-homocysteine + H+  (cytosol)

15. 2-Octaprenyl-3-methyl-6-methoxy-1,4-benzoquinone ,NADPH2:oxygen oxidoreductase (rxn04139_c0), EC 1.14.13.-
   NADPH + O2 + H+ + 2-Octaprenyl-3-methyl-6-methoxy-1,4-benzoquinone -> 2-Octaprenyl-3-methyl-5-hydroxy-6-methoxy-1,4-benzoquinone + H2O + NADP  (cytosol)

Genes: WP_021171383.1, WP_021170924.1, WP_021170199.1, WP_021168429.1, WP_021169802.1, WP_021166501.1, WP_021167971.1, WP_021169501.1, WP_021167954.1, WP_021169431.1, WP_021170504.1, WP_021170846.1, WP_021168938.1, WP_021168937.1, WP_021168939.1